# Metabolic pathways - Chlamydia trachomatis A/HAR-13 (part 1 of 3)
KEGG pathway cta01100
Organism: Chlamydia trachomatis A/HAR-13 (Prokaryotes > Bacteria > Chlamydiota > Chlamydia)
Genes are placed on KEGG's reference pathway by orthology. The organism may not use every step.
Class: Pathway map

[Fatty acid biosynthesis, elongation (module M00083, complete in this genome)]
(1) Acetyl-[acyl-carrier protein] + Malonyl-[acyl-carrier protein] <=> Acetoacetyl-[acp]. Acetyl-[acyl-carrier protein] + Malonyl-[acyl-carrier protein] <=> Acetoacetyl-[acp] + CO2 + Acyl-carrier protein (R04355, EC 2.3.1.179). Catalysed by 3-oxoacyl-[acyl-carrier-protein] synthase II: fabF (CTA_0840).
(2) Acetoacetyl-[acp] <=> (3R)-3-Hydroxybutanoyl-[acyl-carrier protein]. (3R)-3-Hydroxybutanoyl-[acyl-carrier protein] + NADP+ <=> Acetoacetyl-[acp] + NADPH + H+ (R04533, EC 1.1.1.100). Catalysed by 3-oxoacyl-[acyl-carrier protein] reductase: fabG (CTA_0259).
(3) (3R)-3-Hydroxybutanoyl-[acyl-carrier protein] <=> But-2-enoyl-[acyl-carrier protein]. (3R)-3-Hydroxybutanoyl-[acyl-carrier protein] <=> But-2-enoyl-[acyl-carrier protein] + H2O (R04428, EC 4.2.1.59). Catalysed by 3-hydroxyacyl-[acyl-carrier-protein] dehydratase: fabZ (CTA_0581).
(4) But-2-enoyl-[acyl-carrier protein] <=> Butyryl-[acp]. Butyryl-[acp] + NAD+ <=> But-2-enoyl-[acyl-carrier protein] + NADH + H+ (R04429, EC 1.3.1.9). Catalysed by enoyl-[acyl-carrier protein] reductase I: fabI (CTA_0110). Alternatively: Butyryl-[acp] + NADP+ <=> But-2-enoyl-[acyl-carrier protein] + NADPH + H+ (R04430, EC 1.3.1.10). Catalysed by enoyl-[acyl-carrier protein] reductase I: fabI.
(5) Butyryl-[acp] + Malonyl-[acyl-carrier protein] <=> 3-Oxohexanoyl-[acp]. Butyryl-[acp] + Malonyl-[acyl-carrier protein] <=> 3-Oxohexanoyl-[acp] + CO2 + Acyl-carrier protein (R04952, EC 2.3.1.179). Catalysed by 3-oxoacyl-[acyl-carrier-protein] synthase II: fabF.
(6) 3-Oxohexanoyl-[acp] <=> (3R)-3-Hydroxyhexanoyl-[acyl-carrier protein]. (3R)-3-Hydroxyhexanoyl-[acyl-carrier protein] + NADP+ <=> 3-Oxohexanoyl-[acp] + NADPH + H+ (R04953, EC 1.1.1.100). Catalysed by 3-oxoacyl-[acyl-carrier protein] reductase: fabG.
(7) (3R)-3-Hydroxyhexanoyl-[acyl-carrier protein] <=> trans-Hex-2-enoyl-[acp]. (3R)-3-Hydroxyhexanoyl-[acyl-carrier protein] <=> trans-Hex-2-enoyl-[acp] + H2O (R04954, EC 4.2.1.59). Catalysed by 3-hydroxyacyl-[acyl-carrier-protein] dehydratase: fabZ.
(8) trans-Hex-2-enoyl-[acp] <=> Hexanoyl-[acp]. Hexanoyl-[acp] + NAD+ <=> trans-Hex-2-enoyl-[acp] + NADH + H+ (R04955, EC 1.3.1.9). Catalysed by enoyl-[acyl-carrier protein] reductase I: fabI. Alternatively: Hexanoyl-[acp] + NADP+ <=> trans-Hex-2-enoyl-[acp] + NADPH + H+ (R04956, EC 1.3.1.10). Catalysed by enoyl-[acyl-carrier protein] reductase I: fabI.
(9) Hexanoyl-[acp] + Malonyl-[acyl-carrier protein] <=> 3-Oxooctanoyl-[acp]. Hexanoyl-[acp] + Malonyl-[acyl-carrier protein] <=> 3-Oxooctanoyl-[acp] + CO2 + Acyl-carrier protein (R04957, EC 2.3.1.179). Catalysed by 3-oxoacyl-[acyl-carrier-protein] synthase II: fabF.
(10) 3-Oxooctanoyl-[acp] <=> (3R)-3-Hydroxyoctanoyl-[acyl-carrier protein]. (3R)-3-Hydroxyoctanoyl-[acyl-carrier protein] + NADP+ <=> 3-Oxooctanoyl-[acp] + NADPH + H+ (R04536, EC 1.1.1.100). Catalysed by 3-oxoacyl-[acyl-carrier protein] reductase: fabG.
(11) (3R)-3-Hydroxyoctanoyl-[acyl-carrier protein] <=> trans-Oct-2-enoyl-[acp]. (3R)-3-Hydroxyoctanoyl-[acyl-carrier protein] <=> trans-Oct-2-enoyl-[acp] + H2O (R04537, EC 4.2.1.59). Catalysed by 3-hydroxyacyl-[acyl-carrier-protein] dehydratase: fabZ.
(12) trans-Oct-2-enoyl-[acp] <=> Octanoyl-[acp]. Octanoyl-[acp] + NAD+ <=> trans-Oct-2-enoyl-[acp] + NADH + H+ (R04958, EC 1.3.1.9). Catalysed by enoyl-[acyl-carrier protein] reductase I: fabI. Alternatively: Octanoyl-[acp] + NADP+ <=> trans-Oct-2-enoyl-[acp] + NADPH + H+ (R04959, EC 1.3.1.10). Catalysed by enoyl-[acyl-carrier protein] reductase I: fabI.
(13) Octanoyl-[acp] + Malonyl-[acyl-carrier protein] <=> 3-Oxodecanoyl-[acp]. Octanoyl-[acp] + Malonyl-[acyl-carrier protein] <=> 3-Oxodecanoyl-[acp] + CO2 + Acyl-carrier protein (R04960, EC 2.3.1.179). Catalysed by 3-oxoacyl-[acyl-carrier-protein] synthase II: fabF.
(14) 3-Oxodecanoyl-[acp] <=> (3R)-3-Hydroxydecanoyl-[acyl-carrier protein]. (3R)-3-Hydroxydecanoyl-[acyl-carrier protein] + NADP+ <=> 3-Oxodecanoyl-[acp] + NADPH (R04534, EC 1.1.1.100). Catalysed by 3-oxoacyl-[acyl-carrier protein] reductase: fabG.
(15) (3R)-3-Hydroxydecanoyl-[acyl-carrier protein] <=> trans-Dec-2-enoyl-[acp]. (3R)-3-Hydroxydecanoyl-[acyl-carrier protein] <=> trans-Dec-2-enoyl-[acp] + H2O (R04535, EC 4.2.1.59). Catalysed by 3-hydroxyacyl-[acyl-carrier-protein] dehydratase: fabZ.
(16) trans-Dec-2-enoyl-[acp] <=> Decanoyl-[acp]. Decanoyl-[acp] + NAD+ <=> trans-Dec-2-enoyl-[acp] + NADH + H+ (R04961, EC 1.3.1.9). Catalysed by enoyl-[acyl-carrier protein] reductase I: fabI. Alternatively: Decanoyl-[acp] + NADP+ <=> trans-Dec-2-enoyl-[acp] + NADPH + H+ (R04962, EC 1.3.1.10). Catalysed by enoyl-[acyl-carrier protein] reductase I: fabI.
(17) Decanoyl-[acp] + Malonyl-[acyl-carrier protein] <=> 3-Oxododecanoyl-[acp]. Decanoyl-[acp] + Malonyl-[acyl-carrier protein] <=> 3-Oxododecanoyl-[acp] + CO2 + Acyl-carrier protein (R04963, EC 2.3.1.179). Catalysed by 3-oxoacyl-[acyl-carrier-protein] synthase II: fabF.
(18) 3-Oxododecanoyl-[acp] <=> (3R)-3-Hydroxydodecanoyl-[acyl-carrier protein]. (3R)-3-Hydroxydodecanoyl-[acyl-carrier protein] + NADP+ <=> 3-Oxododecanoyl-[acp] + NADPH + H+ (R04964, EC 1.1.1.100). Catalysed by 3-oxoacyl-[acyl-carrier protein] reductase: fabG.
(19) (3R)-3-Hydroxydodecanoyl-[acyl-carrier protein] <=> trans-Dodec-2-enoyl-[acp]. (3R)-3-Hydroxydodecanoyl-[acyl-carrier protein] <=> trans-Dodec-2-enoyl-[acp] + H2O (R04965, EC 4.2.1.59). Catalysed by 3-hydroxyacyl-[acyl-carrier-protein] dehydratase: fabZ.
(20) trans-Dodec-2-enoyl-[acp] <=> Dodecanoyl-[acyl-carrier protein]. Dodecanoyl-[acyl-carrier protein] + NAD+ <=> trans-Dodec-2-enoyl-[acp] + NADH + H+ (R04724, EC 1.3.1.9). Catalysed by enoyl-[acyl-carrier protein] reductase I: fabI. Alternatively: Dodecanoyl-[acyl-carrier protein] + NADP+ <=> trans-Dodec-2-enoyl-[acp] + NADPH + H+ (R04725, EC 1.3.1.10). Catalysed by enoyl-[acyl-carrier protein] reductase I: fabI.
(21) Dodecanoyl-[acyl-carrier protein] + Malonyl-[acyl-carrier protein] <=> 3-Oxotetradecanoyl-[acp]. Dodecanoyl-[acyl-carrier protein] + Malonyl-[acyl-carrier protein] <=> 3-Oxotetradecanoyl-[acp] + CO2 + Acyl-carrier protein (R04726, EC 2.3.1.179). Catalysed by 3-oxoacyl-[acyl-carrier-protein] synthase II: fabF.
(22) 3-Oxotetradecanoyl-[acp] <=> (3R)-3-Hydroxytetradecanoyl-[acyl-carrier protein]. (3R)-3-Hydroxytetradecanoyl-[acyl-carrier protein] + NADP+ <=> 3-Oxotetradecanoyl-[acp] + NADPH + H+ (R04566, EC 1.1.1.100). Catalysed by 3-oxoacyl-[acyl-carrier protein] reductase: fabG.
(23) (3R)-3-Hydroxytetradecanoyl-[acyl-carrier protein] <=> trans-Tetradec-2-enoyl-[acp]. (3R)-3-Hydroxytetradecanoyl-[acyl-carrier protein] <=> trans-Tetradec-2-enoyl-[acp] + H2O (R04568, EC 4.2.1.59). Catalysed by 3-hydroxyacyl-[acyl-carrier-protein] dehydratase: fabZ.
(24) trans-Tetradec-2-enoyl-[acp] <=> Tetradecanoyl-[acp]. Tetradecanoyl-[acp] + NAD+ <=> trans-Tetradec-2-enoyl-[acp] + NADH + H+ (R04966, EC 1.3.1.9). Catalysed by enoyl-[acyl-carrier protein] reductase I: fabI. Alternatively: Tetradecanoyl-[acp] + NADP+ <=> trans-Tetradec-2-enoyl-[acp] + NADPH + H+ (R04967, EC 1.3.1.10). Catalysed by enoyl-[acyl-carrier protein] reductase I: fabI.
(25) Tetradecanoyl-[acp] + Malonyl-[acyl-carrier protein] <=> 3-Oxohexadecanoyl-[acp]. Tetradecanoyl-[acp] + Malonyl-[acyl-carrier protein] <=> 3-Oxohexadecanoyl-[acp] + CO2 + Acyl-carrier protein (R04968, EC 2.3.1.179). Catalysed by 3-oxoacyl-[acyl-carrier-protein] synthase II: fabF.
(26) 3-Oxohexadecanoyl-[acp] <=> (3R)-3-Hydroxypalmitoyl-[acyl-carrier protein]. (3R)-3-Hydroxypalmitoyl-[acyl-carrier protein] + NADP+ <=> 3-Oxohexadecanoyl-[acp] + NADPH + H+ (R04543, EC 1.1.1.100). Catalysed by 3-oxoacyl-[acyl-carrier protein] reductase: fabG.
(27) (3R)-3-Hydroxypalmitoyl-[acyl-carrier protein] <=> trans-Hexadec-2-enoyl-[acp]. (3R)-3-Hydroxypalmitoyl-[acyl-carrier protein] <=> trans-Hexadec-2-enoyl-[acp] + H2O (R04544, EC 4.2.1.59). Catalysed by 3-hydroxyacyl-[acyl-carrier-protein] dehydratase: fabZ.
(28) trans-Hexadec-2-enoyl-[acp] <=> Hexadecanoyl-[acp]. Hexadecanoyl-[acp] + NAD+ <=> trans-Hexadec-2-enoyl-[acp] + NADH + H+ (R04969, EC 1.3.1.9). Catalysed by enoyl-[acyl-carrier protein] reductase I: fabI. Alternatively: Hexadecanoyl-[acp] + NADP+ <=> trans-Hexadec-2-enoyl-[acp] + NADPH + H+ (R04970, EC 1.3.1.10). Catalysed by enoyl-[acyl-carrier protein] reductase I: fabI.

[Pentose phosphate pathway (Pentose phosphate cycle) (module M00004, complete in this genome)]
(1) beta-D-Glucose 6-phosphate <=> D-Glucono-1,5-lactone 6-phosphate. beta-D-Glucose 6-phosphate + NADP+ <=> D-Glucono-1,5-lactone 6-phosphate + NADPH + H+ (R02736, EC 1.1.1.363, 1.1.1.49). Catalysed by glucose-6-phosphate 1-dehydrogenase: zwf (CTA_0203). Alternatively: beta-D-Glucose 6-phosphate + NAD+ <=> D-Glucono-1,5-lactone 6-phosphate + NADH + H+ (R10907, EC 1.1.1.363). Catalysed by glucose-6-phosphate 1-dehydrogenase: zwf.
(2) D-Glucono-1,5-lactone 6-phosphate <=> 6-Phospho-D-gluconate. D-Glucono-1,5-lactone 6-phosphate + H2O <=> 6-Phospho-D-gluconate (R02035, EC 3.1.1.31). Catalysed by 6-phosphogluconolactonase: devB (CTA_0204).
(3) 6-Phospho-D-gluconate <=> D-Ribulose 5-phosphate. 6-Phospho-D-gluconate + NADP+ <=> D-Ribulose 5-phosphate + CO2 + NADPH + H+ (R01528, EC 1.1.1.44). Catalysed by 6-phosphogluconate dehydrogenase: gnd (CTA_0068). Alternatively: 6-Phospho-D-gluconate + NAD+ <=> D-Ribulose 5-phosphate + CO2 + NADH + H+ (R10221, EC 1.1.1.343). Catalysed by 6-phosphogluconate dehydrogenase: gnd.
(4) D-Ribulose 5-phosphate <=> D-Xylulose 5-phosphate (R01529, EC 5.1.3.1). Catalysed by ribulose-phosphate 3-epimerase: araD (CTA_0128).
(5) From the product of step 3: D-Ribulose 5-phosphate <=> D-Ribose 5-phosphate. D-Ribose 5-phosphate <=> D-Ribulose 5-phosphate (R01056, EC 5.3.1.6). Catalysed by ribose 5-phosphate isomerase A: rpiA (CTA_0233).
(6) D-Ribose 5-phosphate + D-Xylulose 5-phosphate <=> Sedoheptulose 7-phosphate + D-Glyceraldehyde 3-phosphate. Sedoheptulose 7-phosphate + D-Glyceraldehyde 3-phosphate <=> D-Ribose 5-phosphate + D-Xylulose 5-phosphate (R01641, EC 2.2.1.1). Catalysed by transketolase: tktB (CTA_0819).
(7) Sedoheptulose 7-phosphate + D-Glyceraldehyde 3-phosphate <=> D-Erythrose 4-phosphate + D-Fructose 6-phosphate (R08575, EC 2.2.1.2). Catalysed by transaldolase: tal (CTA_0335).
(8) D-Erythrose 4-phosphate + D-Xylulose 5-phosphate <=> D-Fructose 6-phosphate + D-Glyceraldehyde 3-phosphate. D-Fructose 6-phosphate + D-Glyceraldehyde 3-phosphate <=> D-Erythrose 4-phosphate + D-Xylulose 5-phosphate (R01067, EC 2.2.1.1). Catalysed by transketolase: tktB.
(9) D-Fructose 6-phosphate <=> alpha-D-Glucose 6-phosphate. alpha-D-Glucose 6-phosphate <=> D-Fructose 6-phosphate (R13199, EC 5.3.1.9). Catalysed by glucose-6-phosphate isomerase: pgi (CTA_0412).
(10) alpha-D-Glucose 6-phosphate <=> beta-D-Glucose 6-phosphate (R02739, EC 5.3.1.9). Catalysed by glucose-6-phosphate isomerase: pgi.

[Heme biosynthesis, plants and bacteria, glutamate => heme (module M00121, complete in this genome)]
(1) L-Glutamate <=> L-Glutamyl-tRNA(Glu). tRNA(Glu) + L-Glutamate + ATP <=> L-Glutamyl-tRNA(Glu) + Diphosphate + AMP (R05578, EC 6.1.1.17). Catalysed by glutamyl-tRNA synthetase: gltX (CTA_0486).
(2) L-Glutamyl-tRNA(Glu) <=> (S)-4-Amino-5-oxopentanoate. L-Glutamyl-tRNA(Glu) + NADPH + H+ <=> (S)-4-Amino-5-oxopentanoate + tRNA(Glu) + NADP+ (R04109, EC 1.2.1.70). Catalysed by glutamyl-tRNA reductase: hemA (CTA_0719).
(3) (S)-4-Amino-5-oxopentanoate <=> 5-Aminolevulinate. 5-Aminolevulinate <=> (S)-4-Amino-5-oxopentanoate (R02272, EC 5.4.3.8). Catalysed by glutamate-1-semialdehyde 2,1-aminomutase: hemL (CTA_0230).
(4) 5-Aminolevulinate <=> Porphobilinogen. 2 5-Aminolevulinate <=> Porphobilinogen + 2 H2O (R00036, EC 4.2.1.24). Catalysed by porphobilinogen synthase: hemB (CTA_0687).
(5) Porphobilinogen <=> Hydroxymethylbilane. 4 Porphobilinogen + H2O <=> Hydroxymethylbilane + 4 Ammonia (R00084, EC 2.5.1.61). Catalysed by hydroxymethylbilane synthase: hemC (CTA_0321).
(6) Hydroxymethylbilane <=> Uroporphyrinogen III. Hydroxymethylbilane <=> Uroporphyrinogen III + H2O (R03165, EC 4.2.1.75). Catalysed by uroporphyrinogen-III synthase: CTA_0473.
(7) Uroporphyrinogen III <=> Coproporphyrinogen III. Uroporphyrinogen III <=> Coproporphyrinogen III + 4 CO2 (R03197, EC 4.1.1.37). Catalysed by uroporphyrinogen decarboxylase: hemE (CTA_0813).
(8) Coproporphyrinogen III <=> Protoporphyrinogen IX. Coproporphyrinogen III + 2 S-Adenosyl-L-methionine <=> Protoporphyrinogen IX + 2 CO2 + 2 L-Methionine + 2 5'-Deoxyadenosine (R06895, EC 1.3.98.3). Catalysed by oxygen-independent coproporphyrinogen III oxidase: hemN_2 (CTA_0812).
(9) Protoporphyrinogen IX <=> Protoporphyrin. Protoporphyrinogen IX + 3 Oxygen <=> Protoporphyrin + 3 Hydrogen peroxide (R03222, EC 1.3.3.4). Catalysed by protoporphyrinogen/coproporphyrinogen III oxidase: hemG (CTA_0811).
(10) Protoporphyrin <=> Heme. Protoporphyrin + Fe2+ <=> Heme + 2 H+ (R00310, EC 4.98.1.1). Catalysed by protoporphyrin/coproporphyrin ferrochelatase: hemZ (CTA_0532).

[Tetrahydrofolate biosynthesis, mediated by ribA and trpF, GTP => THF (module M00840, complete in this genome)]
(1) GTP <=> 2,5-Diamino-6-(5-phospho-D-ribosylamino)pyrimidin-4(3H)-one. GTP + 4 H2O <=> Formate + 2,5-Diamino-6-(5-phospho-D-ribosylamino)pyrimidin-4(3H)-one + 2 Orthophosphate (R00425, EC 3.5.4.25). Catalysed by 3,4-dihydroxy 2-butanone 4-phosphate synthase / GTP cyclohydrolase II: ribA (CTA_0793).
(2) 2,5-Diamino-6-(5-phospho-D-ribosylamino)pyrimidin-4(3H)-one <=> Dihydroneopterin phosphate. 2,5-Diamino-6-(5-phospho-D-ribosylamino)pyrimidin-4(3H)-one <=> Dihydroneopterin phosphate + H2O (R11072, EC 4.2.1.160). Catalysed by 2,5-diamino-6-(5-phospho-D-ribosylamino)pyrimidin-4(3H)-one isomerase/dehydratase: trpC (CTA_0354).
(3) Dihydroneopterin phosphate <=> 7,8-Dihydroneopterin. Reaction R04621. No gene is listed for this step.
(4) 7,8-Dihydroneopterin <=> 6-(Hydroxymethyl)-7,8-dihydropterin. 7,8-Dihydroneopterin <=> Glycolaldehyde + 6-(Hydroxymethyl)-7,8-dihydropterin (R03504, EC 4.1.2.25). Catalysed by 7,8-dihydroneopterin aldolase/epimerase/oxygenase: folX (CTA_0667).
(5) 6-(Hydroxymethyl)-7,8-dihydropterin <=> 6-Hydroxymethyl-7,8-dihydropterin diphosphate. ATP + 6-(Hydroxymethyl)-7,8-dihydropterin <=> AMP + 6-Hydroxymethyl-7,8-dihydropterin diphosphate (R03503, EC 2.7.6.3). Catalysed by 2-amino-4-hydroxy-6-hydroxymethyldihydropteridine diphosphokinase / dihydropteroate synthase: folP (CTA_0666).
(6) From the product of step 4: 6-(Hydroxymethyl)-7,8-dihydropterin <=> Dihydropteroate. 6-(Hydroxymethyl)-7,8-dihydropterin + 4-Aminobenzoate <=> Dihydropteroate + H2O (R03066, EC 2.5.1.15). Catalysed by 2-amino-4-hydroxy-6-hydroxymethyldihydropteridine diphosphokinase / dihydropteroate synthase: folP.
(7) From the product of step 5: 6-Hydroxymethyl-7,8-dihydropterin diphosphate <=> Dihydropteroate. 6-Hydroxymethyl-7,8-dihydropterin diphosphate + 4-Aminobenzoate <=> Diphosphate + Dihydropteroate (R03067, EC 2.5.1.15). Catalysed by 2-amino-4-hydroxy-6-hydroxymethyldihydropteridine diphosphokinase / dihydropteroate synthase: folP.
(8) Dihydropteroate <=> Dihydrofolate. ATP + Dihydropteroate + L-Glutamate <=> ADP + Orthophosphate + Dihydrofolate (R02237, EC 6.3.2.12, 6.3.2.17). Catalysed by dihydrofolate synthase / folylpolyglutamate synthase: CTA_0664.
(9) Dihydrofolate <=> Tetrahydrofolate. Tetrahydrofolate + NAD+ <=> Dihydrofolate + NADH + H+ (R00936, EC 1.5.1.3). Catalysed by dihydrofolate reductase: folA (CTA_0665). Alternatively: Tetrahydrofolate + NADP+ <=> Dihydrofolate + NADPH + H+ (R00939, EC 1.5.1.3). Catalysed by dihydrofolate reductase: folA.

[Deoxyribonucleotide biosynthesis, ADP/GDP/CDP/UDP => dATP/dGTP/dCTP/dUTP (module M00053, complete in this genome)]
(1) ADP <=> dADP. dADP + Thioredoxin disulfide + H2O <=> Thioredoxin + ADP (R02017, EC 1.17.4.1). Catalysed by ribonucleoside-diphosphate reductase alpha chain: nrdA (CTA_0901); ribonucleoside-diphosphate reductase beta chain: nrdB (CTA_0902).
(2) dADP <=> dATP. ATP + dADP <=> ADP + dATP (R01137, EC 2.7.4.6). Catalysed by nucleoside-diphosphate kinase: ndk (CTA_0548).
(3) New starting compound: GDP <=> dGDP. dGDP + Thioredoxin disulfide + H2O <=> GDP + Thioredoxin (R02019, EC 1.17.4.1). Catalysed by ribonucleoside-diphosphate reductase alpha chain: nrdA; ribonucleoside-diphosphate reductase beta chain: nrdB.
(4) dGDP <=> dGTP. ATP + dGDP <=> ADP + dGTP (R01857, EC 2.7.4.6). Catalysed by nucleoside-diphosphate kinase: ndk.
(5) New starting compound: CDP <=> dCDP. dCDP + Thioredoxin disulfide + H2O <=> Thioredoxin + CDP (R02024, EC 1.17.4.1). Catalysed by ribonucleoside-diphosphate reductase alpha chain: nrdA; ribonucleoside-diphosphate reductase beta chain: nrdB.
(6) dCDP <=> dCTP. ATP + dCDP <=> ADP + dCTP (R02326, EC 2.7.4.6). Catalysed by nucleoside-diphosphate kinase: ndk.
(7) New starting compound: UDP <=> dUDP. dUDP + Thioredoxin disulfide + H2O <=> Thioredoxin + UDP (R02018, EC 1.17.4.1). Catalysed by ribonucleoside-diphosphate reductase alpha chain: nrdA; ribonucleoside-diphosphate reductase beta chain: nrdB.
(8) dUDP <=> dUTP. ATP + dUDP <=> ADP + dUTP (R02331, EC 2.7.4.6). Catalysed by nucleoside-diphosphate kinase: ndk.

[Shikimate pathway, phosphoenolpyruvate + erythrose-4P => chorismate (module M00022, complete in this genome)]
(1) Phosphoenolpyruvate + D-Erythrose 4-phosphate <=> 2-Dehydro-3-deoxy-D-arabino-heptonate 7-phosphate. Phosphoenolpyruvate + D-Erythrose 4-phosphate + H2O <=> 2-Dehydro-3-deoxy-D-arabino-heptonate 7-phosphate + Orthophosphate (R01826, EC 2.5.1.54). Catalysed by 3-deoxy-7-phosphoheptulonate synthase: aroG (CTA_0416).
(2) 2-Dehydro-3-deoxy-D-arabino-heptonate 7-phosphate <=> 3-Dehydroquinate. 2-Dehydro-3-deoxy-D-arabino-heptonate 7-phosphate <=> 3-Dehydroquinate + Orthophosphate (R03083, EC 4.2.3.4). Catalysed by 3-dehydroquinate synthase: aroB (CTA_0401).
(3) 3-Dehydroquinate <=> 3-Dehydroshikimate. 3-Dehydroquinate <=> 3-Dehydroshikimate + H2O (R03084, EC 4.2.1.10). Catalysed by 3-dehydroquinate dehydratase / shikimate dehydrogenase: aroE (CTA_0402).
(4) 3-Dehydroshikimate <=> Shikimate. Shikimate + NADP+ <=> 3-Dehydroshikimate + NADPH + H+ (R02413, EC 1.1.1.25). Catalysed by 3-dehydroquinate dehydratase / shikimate dehydrogenase: aroE.
(5) Shikimate <=> Shikimate 3-phosphate. ATP + Shikimate <=> ADP + Shikimate 3-phosphate (R02412, EC 2.7.1.71). Catalysed by shikimate kinase: aroL (CTA_0399).
(6) Shikimate 3-phosphate <=> 5-O-(1-Carboxyvinyl)-3-phosphoshikimate. Phosphoenolpyruvate + Shikimate 3-phosphate <=> Orthophosphate + 5-O-(1-Carboxyvinyl)-3-phosphoshikimate (R03460, EC 2.5.1.19). Catalysed by 3-phosphoshikimate 1-carboxyvinyltransferase: aroA (CTA_0398).
(7) 5-O-(1-Carboxyvinyl)-3-phosphoshikimate <=> Chorismate. 5-O-(1-Carboxyvinyl)-3-phosphoshikimate <=> Chorismate + Orthophosphate (R01714, EC 4.2.3.5). Catalysed by chorismate synthase: aroC (CTA_0400).

[UDP-MurNAc biosynthesis, Fru-6P => UDP-MurNAc (module M00995, complete in this genome)]
(1) D-Fructose 6-phosphate <=> D-Glucosamine 6-phosphate. L-Glutamine + D-Fructose 6-phosphate <=> L-Glutamate + D-Glucosamine 6-phosphate (R00768, EC 2.6.1.16). Catalysed by glutamine---fructose-6-phosphate transaminase (isomerizing): glmS (CTA_0889).
(2) D-Glucosamine 6-phosphate <=> alpha-D-Glucosamine 1-phosphate. alpha-D-Glucosamine 1-phosphate <=> D-Glucosamine 6-phosphate (R02060, EC 5.4.2.10). Catalysed by phosphoglucosamine mutase: mrsA_2 (CTA_0888).
(3) alpha-D-Glucosamine 1-phosphate <=> N-Acetyl-alpha-D-glucosamine 1-phosphate. Acetyl-CoA + alpha-D-Glucosamine 1-phosphate <=> CoA + N-Acetyl-alpha-D-glucosamine 1-phosphate (R05332, EC 2.3.1.157). Catalysed by bifunctional UDP-N-acetylglucosamine pyrophosphorylase / glucosamine-1-phosphate N-acetyltransferase: glmU (CTA_0682).
(4) N-Acetyl-alpha-D-glucosamine 1-phosphate <=> UDP-N-acetyl-alpha-D-glucosamine. UTP + N-Acetyl-alpha-D-glucosamine 1-phosphate <=> Diphosphate + UDP-N-acetyl-alpha-D-glucosamine (R00416, EC 2.7.7.23). Catalysed by UDP-N-acetylglucosamine/UDP-N-acetylgalactosamine diphosphorylase: CTA_0777; bifunctional UDP-N-acetylglucosamine pyrophosphorylase / glucosamine-1-phosphate N-acetyltransferase: glmU.
(5) UDP-N-acetyl-alpha-D-glucosamine <=> UDP-N-acetyl-3-(1-carboxyvinyl)-D-glucosamine. Phosphoenolpyruvate + UDP-N-acetyl-alpha-D-glucosamine <=> UDP-N-acetyl-3-(1-carboxyvinyl)-D-glucosamine + Orthophosphate (R00660, EC 2.5.1.7). Catalysed by UDP-N-acetylglucosamine 1-carboxyvinyltransferase: murA (CTA_0497).
(6) UDP-N-acetyl-3-(1-carboxyvinyl)-D-glucosamine <=> UDP-N-acetylmuramate. UDP-N-acetylmuramate + NAD+ <=> UDP-N-acetyl-3-(1-carboxyvinyl)-D-glucosamine + NADH + H+ (R03191, EC 1.3.1.98). Catalysed by UDP-N-acetylmuramate dehydrogenase: murB (CTA_0906). Alternatively: UDP-N-acetylmuramate + NADP+ <=> UDP-N-acetyl-3-(1-carboxyvinyl)-D-glucosamine + NADPH + H+ (R03192, EC 1.3.1.98). Catalysed by UDP-N-acetylmuramate dehydrogenase: murB.

[Glycolysis, core module involving three-carbon compounds (module M00002, complete in this genome)]
(1) Glycerone phosphate <=> D-Glyceraldehyde 3-phosphate. D-Glyceraldehyde 3-phosphate <=> Glycerone phosphate (R01015, EC 5.3.1.1). Catalysed by triosephosphate isomerase (TIM): tpiS (CTA_0355).
(2) D-Glyceraldehyde 3-phosphate <=> 3-Phospho-D-glyceroyl phosphate. D-Glyceraldehyde 3-phosphate + Orthophosphate + NAD+ <=> 3-Phospho-D-glyceroyl phosphate + NADH + H+ (R01061, EC 1.2.1.12). Catalysed by glyceraldehyde 3-phosphate dehydrogenase (phosphorylating): gapA (CTA_0554).
(3) 3-Phospho-D-glyceroyl phosphate <=> 3-Phospho-D-glycerate. ATP + 3-Phospho-D-glycerate <=> ADP + 3-Phospho-D-glyceroyl phosphate (R01512, EC 2.7.2.3). Catalysed by phosphoglycerate kinase: pgk (CTA_0754).
(4) 3-Phospho-D-glycerate <=> 2-Phospho-D-glycerate. 2-Phospho-D-glycerate <=> 3-Phospho-D-glycerate (R01518, EC 5.4.2.11). Catalysed by 2,3-bisphosphoglycerate-dependent phosphoglycerate mutase: pgmA (CTA_0784).
(5) 2-Phospho-D-glycerate <=> Phosphoenolpyruvate. 2-Phospho-D-glycerate <=> Phosphoenolpyruvate + H2O (R00658, EC 4.2.1.11). Catalysed by enolase 1/2/3: eno (CTA_0637).
(6) Phosphoenolpyruvate <=> Pyruvate. ATP + Pyruvate <=> ADP + Phosphoenolpyruvate (R00200, EC 2.7.1.40). Catalysed by pyruvate kinase: pykF (CTA_0360).

[Pyrimidine ribonucleotide biosynthesis, UMP => UDP/UTP,CDP/CTP (module M00052, complete in this genome)]
(1) UMP <=> UDP. ATP + UMP <=> ADP + UDP (R00158, EC 2.7.4.22). Catalysed by uridylate kinase: pyrH (CTA_0738).
(2) UDP <=> UTP. ATP + UDP <=> ADP + UTP (R00156, EC 2.7.4.6). Catalysed by nucleoside-diphosphate kinase: ndk.
(3) UTP <=> CTP. ATP + UTP + Ammonia <=> ADP + Orthophosphate + CTP (R00571, EC 6.3.4.2). Catalysed by CTP synthase: pyrG (CTA_0201). Alternatively: ATP + UTP + L-Glutamine + H2O <=> ADP + Orthophosphate + CTP + L-Glutamate (R00573, EC 6.3.4.2). Catalysed by CTP synthase: pyrG.
(4) CTP <=> CDP. ATP + CDP <=> ADP + CTP (R00570, EC 2.7.4.6). Catalysed by nucleoside-diphosphate kinase: ndk.

[Citrate cycle, second carbon oxidation, 2-oxoglutarate => oxaloacetate (module M00011, complete in this genome)]
(1) 2-Oxoglutarate + Enzyme N6-(lipoyl)lysine => [Dihydrolipoyllysine-residue succinyltransferase] S-succinyldihydrolipoyllysine. 2-Oxoglutarate + Thiamin diphosphate <=> 3-Carboxy-1-hydroxypropyl-ThPP + CO2 (R00621, EC 1.2.4.2). Catalysed by 2-oxoglutarate dehydrogenase E1 component: sucA (CTA_0058). Then: 3-Carboxy-1-hydroxypropyl-ThPP + Enzyme N6-(lipoyl)lysine <=> [Dihydrolipoyllysine-residue succinyltransferase] S-succinyldihydrolipoyllysine + Thiamin diphosphate (R03316, EC 1.2.4.2). Catalysed by 2-oxoglutarate dehydrogenase E1 component: sucA. Alternatively: 2-Oxoglutarate + Enzyme N6-(lipoyl)lysine <=> [Dihydrolipoyllysine-residue succinyltransferase] S-succinyldihydrolipoyllysine + CO2 (R01700, EC 1.2.4.2). Catalysed by 2-oxoglutarate dehydrogenase E1 component: sucA.
(2) [Dihydrolipoyllysine-residue succinyltransferase] S-succinyldihydrolipoyllysine => Succinyl-CoA + Enzyme N6-(dihydrolipoyl)lysine. Succinyl-CoA + Enzyme N6-(dihydrolipoyl)lysine <=> CoA + [Dihydrolipoyllysine-residue succinyltransferase] S-succinyldihydrolipoyllysine (R02570, EC 2.3.1.61). Catalysed by 2-oxoglutarate dehydrogenase E2 component (dihydrolipoamide succinyltransferase): sucB_1 (CTA_0059), sucB_2 (CTA_0435).
(3) Enzyme N6-(dihydrolipoyl)lysine <=> Enzyme N6-(lipoyl)lysine. Enzyme N6-(dihydrolipoyl)lysine + NAD+ <=> Enzyme N6-(lipoyl)lysine + NADH + H+ (R07618, EC 1.8.1.4). Catalysed by dihydrolipoyl dehydrogenase: lpdA (CTA_0607).
(4) Succinyl-CoA <=> Succinate. ATP + Succinate + CoA <=> ADP + Orthophosphate + Succinyl-CoA (R00405, EC 6.2.1.5). Catalysed by succinyl-CoA synthetase alpha subunit: sucD (CTA_0896); succinyl-CoA synthetase beta subunit: sucC (CTA_0895).
(5) Succinate <=> Fumarate. Quinone + Succinate <=> Hydroquinone + Fumarate (R02164, EC 1.3.5.1). Catalysed by succinate dehydrogenase flavoprotein subunit: sdhA (CTA_0642); succinate dehydrogenase iron-sulfur subunit: sdhB (CTA_0641); succinate dehydrogenase cytochrome b subunit: sdhC (CTA_0643).
(6) Fumarate <=> (S)-Malate. (S)-Malate <=> Fumarate + H2O (R01082, EC 4.2.1.2). Catalysed by fumarate hydratase, class II: fumC (CTA_0932).
(7) (S)-Malate <=> Oxaloacetate. (S)-Malate + NAD+ <=> Oxaloacetate + NADH + H+ (R00342, EC 1.1.1.37). Catalysed by malate dehydrogenase: mdhC (CTA_0410).

[Fatty acid biosynthesis, initiation (module M00082, complete in this genome)]
(1) Acetyl-CoA <=> Malonyl-CoA. ATP + Acetyl-CoA + HCO3- <=> ADP + Orthophosphate + Malonyl-CoA (R00742, EC 6.4.1.2). Catalysed by acetyl-CoA carboxylase, biotin carboxylase subunit: accC (CTA_0131); acetyl-CoA carboxylase carboxyl transferase subunit alpha: accA (CTA_0287); acetyl-CoA carboxylase carboxyl transferase subunit beta: accD (CTA_0315); acetyl-CoA carboxylase biotin carboxyl carrier protein: accB (CTA_0130).
(2) Malonyl-CoA <=> Malonyl-[acyl-carrier protein]. Malonyl-CoA + Acyl-carrier protein <=> CoA + Malonyl-[acyl-carrier protein] (R01626, EC 2.3.1.39). Catalysed by [acyl-carrier-protein] S-malonyltransferase: fabD (CTA_0260).
(3) From the substrate of step 1: Acetyl-CoA <=> Acetyl-[acyl-carrier protein]. Reaction R01624. No gene is listed for this step.
(4) Acetyl-[acyl-carrier protein] + Malonyl-[acyl-carrier protein] <=> Acetoacetyl-[acp]. Reaction R04355 (fabF), as in step 1 of module M00083.
  Alternative to steps 3-4: Acetyl-CoA + Malonyl-[acyl-carrier protein] <=> Acetoacetyl-[acp]. Acetyl-CoA + Malonyl-[acyl-carrier protein] <=> Acetoacetyl-[acp] + CoA + CO2 (R10707, EC 2.3.1.180). Catalysed by 3-oxoacyl-[acyl-carrier-protein] synthase III: fabH (CTA_0261).

[Phosphatidylethanolamine (PE) biosynthesis, PA => PS => PE (module M00093, complete in this genome)]
(1) Phosphatidate <=> CDP-diacylglycerol. CTP + Phosphatidate <=> Diphosphate + CDP-diacylglycerol (R01799, EC 2.7.7.41). Catalysed by phosphatidate cytidylyltransferase: cdsA (CTA_0493).
(2) CDP-diacylglycerol <=> Phosphatidylserine. CDP-diacylglycerol + L-Serine <=> CMP + Phosphatidylserine (R01800, EC 2.7.8.8). Catalysed by CDP-diacylglycerol---serine O-phosphatidyltransferase: pssA (CTA_0900).
(3) Phosphatidylserine <=> Phosphatidylethanolamine. Phosphatidylserine <=> Phosphatidylethanolamine + CO2 (R02055, EC 4.1.1.65). Catalysed by phosphatidylserine decarboxylase: psdD (CTA_0760).

[Glycogen biosynthesis, glucose-1P => glycogen/starch (module M00854, complete in this genome)]
(1) D-Glucose 1-phosphate <=> UDP-glucose. Reaction R00289. No gene is listed for this step.
(2) UDP-glucose <=> Amylose. Reaction R00292. No gene is listed for this step.
(3) From the substrate of step 1: D-Glucose 1-phosphate <=> ADP-glucose. ATP + D-Glucose 1-phosphate <=> Diphosphate + ADP-glucose (R00948, EC 2.7.7.27). Catalysed by glucose-1-phosphate adenylyltransferase: glgC (CTA_0536).
(4) ADP-glucose <=> Amylose. ADP-glucose + Amylose <=> ADP + Amylose (R02421, EC 2.4.1.21). Catalysed by starch synthase: glgA (CTA_0869).
(5) Amylose <=> Starch (R02110, EC 2.4.1.18). Catalysed by 1,4-alpha-glucan branching enzyme: glgB (CTA_0946).

[Reductive pentose phosphate cycle (Calvin cycle) (module M00165, partly present)]
(1) CO2 + D-Ribulose 1,5-bisphosphate <=> 3-Phospho-D-glycerate. Reaction R00024. No gene is listed for this step.
(2) 3-Phospho-D-glycerate <=> 3-Phospho-D-glyceroyl phosphate. Reaction R01512 (pgk), as in step 3 of module M00002.
(3) 3-Phospho-D-glyceroyl phosphate <=> D-Glyceraldehyde 3-phosphate. Reaction R01061 (gapA), as in step 2 of module M00002.
(4) D-Glyceraldehyde 3-phosphate <=> Glycerone phosphate. Reaction R01015 (tpiS), as in step 1 of module M00002.
(5) D-Glyceraldehyde 3-phosphate + Glycerone phosphate <=> D-Fructose 1,6-bisphosphate. D-Fructose 1,6-bisphosphate <=> Glycerone phosphate + D-Glyceraldehyde 3-phosphate (R01068, EC 4.1.2.13). Catalysed by fructose-bisphosphate aldolase, class I: dhnA (CTA_0235).
(6) D-Fructose 1,6-bisphosphate <=> D-Fructose 6-phosphate. Reaction R00762. No gene is listed for this step.
(7) D-Fructose 6-phosphate + D-Glyceraldehyde 3-phosphate <=> D-Erythrose 4-phosphate + D-Xylulose 5-phosphate. Reaction R01067 (tktB), as in step 8 of module M00004.
